One subsystem of Microcystis_aeruginosa_PCC_9443_net_KBase_model (jackmeersman/ComputationalBiologyResearch), a genome-scale metabolic model of Microcystis aeruginosa PCC 9443: 3 reactions and 2 genes.
The model file names no subsystems; reactions are grouped by the subsystem or pathway that their identifiers have in BiGG, VMH, KEGG or MetaCyc, so a group may be only a fragment of its pathway.

1. 6-Amino-2-oxohexanoate cyclation
   2-Oxo-6-aminocaproate => H2O + H+ + delta1-Piperideine-2-carboxylate  (cytosol_0)
   Genes: unknown gene

2. Butanoyl-CoA:(acceptor) 2,3-oxidoreductase, EC 1.3.1.44, 1.3.8.1
   NADH + H+ + Crotonyl-CoA => NAD + Butyryl-CoA  (cytosol_0)
   Genes: kb|g.24952.CDS.2781

3. N2 D 1 carboxylethyl L lysine NADP oxidoreductase L lysine forming, EC 1.5.1.16
   H2O + NADP + Lysopine <=> NADPH + Pyruvate + L-Lysine + H+  (cytosol_0)
   Genes: kb|g.24952.CDS.4139

Genes: kb|g.24952.CDS.2781, kb|g.24952.CDS.4139

Subsystem: Lysine degradation